1496.5105.PATRIC.KEGGprot.bhi (csbl/cdifficile_diet_interactions): Selenocompound metabolism
Organism: an organism or community that the file does not name
8 reactions and 26 genes.
The model file names no subsystems; reactions are grouped by the subsystem or pathway that their identifiers have in BiGG, VMH, KEGG or MetaCyc, so a group may be only a fragment of its pathway.
Identifiers like cdc:CD196_2330 are KEGG genes, often of other species, which seem to stand in for this genome's matching genes.

1. Selenocystathionine L-homocysteine-lyase (deaminating) (rxn03379_c), EC 4.4.1.8
   Selenocystathionine + H2O <=> Selenohomocysteine + NH3 + Pyruvate  (cytosol)
   Genes: cdc:CD196_2330 or cdf:CD630_34410 or cdf:CD630_26960 or fia:NA23_01565 or cdf:CD630_30290 or cdf:CD630_27330 or cdc:CD196_1806

2. 5-methyltetrahydropteroyltri-L-glutamate:L-selenohomocysteine Se-methyltransferase (rxn16206_c), EC 2.1.1.13, 2.1.1.14
   5-Methyltetrahydropteroyltri-L-glutamate + Selenohomocysteine <=> Tetrahydropteroyltri-L-glutamate + Selenomethionine  (cytosol)
   Genes: eel:EUBELI_01383 or cdf:CD630_35960

3. Selenomethionine methanethiol-lyase (deaminating) (rxn03263_c), EC 4.4.1.1, 4.4.1.11
   Selenomethionine + H2O <=> Methaneselenol + NH3 + 2-Oxobutyrate  (cytosol)
   Genes: cbi:CLJ_B0032 or cdf:CD630_35770

4. methaneselenol:NADP+ oxidoreductase (rxn16213_c), EC 1.8.1.9
   Methylselenic acid + 2 NADPH + 3 H+ <=> 2 H2O + 2 NADP + Methaneselenol  (cytosol)
   Genes: chy:CHY_0560 or pdc:CDIF630_01876 or mkr:MKOR_10210 or cdf:CD630_23560 or cdf:CD630_21170 or mcht:MCHIJ_41150

5. ATP:selenate adenylyltransferase (rxn23129_c), EC 2.7.7.4
   Selenate + ATP <=> PPi + Adenylylselenate  (cytosol)
   Genes: azz:DEW08_13305 or age:AA314_06455 or siw:GH266_22410 or dvn:HQ394_03370 or cace:CACET_c13400 or ebi:EbC_35320

6. Hydrogen selenide:NADP+ oxidoreductase (rxn32752_c), EC 1.8.1.-, 1.8.1.9
   Selenite + 3 NADPH + 4 H+ <=> 3 H2O + 3 NADP + Selenide  (cytosol)
   Genes: chy:CHY_0560 or pdc:CDIF630_01876 or mkr:MKOR_10210 or cdf:CD630_23560 or cdf:CD630_21170 or mcht:MCHIJ_41150

7. Selenide,Water Dikinase (rxn27531_c), EC 2.7.9.3
   Selenide + H2O + ATP <=> Phosphate + AMP + H+ + Selenophosphate  (cytosol)
   Genes: cdf:CD630_24960

8. Selenocysteine synthase (rxn35492_c), EC 2.9.1.1
   Selenophosphate + L-Seryl-tRNA(Sec) <=> L-Selenocysteinyl-tRNA(Sec) + Phosphate + 2 H+  (cytosol)
   Genes: pdc:CDIF630_02742 or yfr:AW19_2793